Fructose and mannose metabolism in Helicobacter pylori Puno135
Subsystem of AGORA2 Helicobacter pylori Puno135, a genome-scale metabolic model of Helicobacter pylori Puno135, version 2.01. It holds 9 reactions and 11 genes.
Reactions are grouped by the subsystem they have in other AGORA2 strains.

- GDP + proton + D-Mannose 1-phosphate => GDP-alpha-D-mannose(2-) + hydrogenphosphate in the cytoplasm. Mannose-1-Phosphate Guanylyltransferase (GDP) (EC 2.7.7.22), encoded by HPPN135_RS00215 or HPPN135_RS00215.
- GDP-alpha-D-mannose(2-) => GDP-4-dehydro-6-deoxy-alpha-D-mannose(2-) + Water in the cytoplasm. GDP-D-Mannose Dehydratase (EC 4.2.1.47), encoded by HPPN135_RS00220 or WP_000659843.1.
- GDP-4-dehydro-6-deoxy-alpha-D-mannose(2-) + proton + Nicotinamide adenine dinucleotide phosphate - reduced => GDP-L-fucose(2-) + Nicotinamide adenine dinucleotide phosphate in the cytoplasm. GDP-L-Fucose Synthase (EC 1.1.1.271), encoded by HPPN135_RS00225.
- D-Mannose 1-phosphate <=> D-Mannose 6-phosphate in the cytoplasm. Phosphomannomutase (EC 5.4.2.8), encoded by HPPN135_RS06415.
- D-Mannose 6-phosphate <=> D-Fructose 6-phosphate in the cytoplasm. Mannose-6-Phosphate Isomerase (EC 5.3.1.8), encoded by HPPN135_RS00215.
- Water + Nicotinamide adenine dinucleotide + Salicylaldehyde <=> 2 proton + Nicotinamide adenine dinucleotide - reduced + Salicylic acid, o-Hydroxybenzoic acid in the cytoplasm. salicylaldehyde:NAD+ oxidoreductase, encoded by WP_000860922.1 or HPPN135_RS05945.
- D-glucose <=> D-Fructose in the cytoplasm. xylose isomerase (EC 5.3.1.5), encoded by HPPN135_RS05830 or WP_000957639.1.
- ATP + D-Fructose => ADP + D-Fructose 1-phosphate + proton in the cytoplasm. Ketohexokinase (EC 2.7.1.3), encoded by WP_042357107.1.
- D-Fructose 1-phosphate <=> Dihydroxyacetone phosphate + D-Glyceraldehyde in the cytoplasm. D-Fructose 1-Phosphate D-Glyceraldehyde-3-Phosphate-Lyase (EC 4.1.2.13), encoded by HPPN135_RS00860.